One subsystem of AGORA 1.03 Streptococcus pneumoniae G54, a genome-scale metabolic model of Streptococcus pneumoniae G54: 13 reactions and 11 genes.

1. 3,4-Dihydroxy-2-butanone-4-phosphate synthase, EC 4.1.99.12
   D-ribulose 5-phosphate(2-) -> 3,4-dihydroxy-2-butanone 4-phosphate + Formate + H+  (cytosol)
   Genes: 512566.5.peg.175

2. riboflavin synthase, EC 2.5.1.78, 2.5.1.9
   4-(1-D-Ribitylamino)-5-aminouracil + 3,4-dihydroxy-2-butanone 4-phosphate -> 6,7-Dimethyl-8-(1-D-ribityl)lumazine + 2 H2O + phosphate  (cytosol)
   Genes: 512566.5.peg.174

3. riboflavin synthase, EC 2.5.1.9
   2 6,7-Dimethyl-8-(1-D-ribityl)lumazine -> 4-(1-D-Ribitylamino)-5-aminouracil + Riboflavin  (cytosol)
   Genes: 512566.5.peg.176

4. flavin reductase (NAD), EC 1.5.1.36, 1.5.1.41
   H+ + NADH + Riboflavin -> NAD+ + Reduced riboflavin  (cytosol)
   Genes: g.1878.peg.1762

5. Riboflavin Kinase, EC 2.7.1.26
   ATP + Riboflavin -> ADP + FMN + H+  (cytosol)
   Genes: 512566.5.peg.1083

6. FMN Adenylyltransferase, EC 2.7.7.2
   ATP + FMN + H+ -> FAD + Diphosphate  (cytosol)
   Genes: 512566.5.peg.1083

7. Ferroxidase, EC 1.16.3.1
   4 Fe2+ + 4 H+ + O2 -> 4 Fe3+ + 2 H2O  (cytosol)
   Genes: g.1878.peg.888

8. GTP cyclohydrolase II
   GTP + 3 H2O -> 2,5-Diamino-6-hydroxy-4-(5-phosphoribosylamino)-pyrimidine + Formate + 2 H+ + Diphosphate  (cytosol)
   Genes: g.1878.peg.473

9. diaminohydroxyphosphoribosylaminopyrimidine deaminase
   2,5-Diamino-6-hydroxy-4-(5-phosphoribosylamino)-pyrimidine + H2O + H+ -> 5-Amino-6-(5-phosphoribosylamino)uracil + Ammonium  (cytosol)
   Genes: g.1878.peg.711 and g.1878.peg.711

10. 5-amino-6-(5-phosphoribosylamino)uracil reductase, EC 1.1.1.193
   5-Amino-6-(5-phosphoribosylamino)uracil + H+ + NADPH -> 5-Amino-6-(5-phosphoribitylamino)uracil + NADP+  (cytosol)
   Genes: 512566.5.peg.177

11. GTP cyclohydrolase II (25drapp), EC 3.5.4.25
   GTP + 3 H2O -> 2,5-Diamino-6-(ribosylamino)-4-(3H)-pyrimidinone 5-phosphate + Formate + 2 H+ + Diphosphate  (cytosol)
   Genes: 512566.5.peg.175

12. diaminohydroxyphosphoribosylaminopryrimidine deaminase (25drapp), EC 3.5.4.26
   2,5-Diamino-6-(ribosylamino)-4-(3H)-pyrimidinone 5-phosphate + H2O + H+ -> 5-Amino-6-(5-phosphoribosylamino)uracil + Ammonium  (cytosol)
   Genes: 512566.5.peg.177

13. GTP diphosphokinase, EC 2.7.6.5
   ATP + GTP -> AMP + Guanosine 3-diphosphate 5-triphosphate + H+  (cytosol)
   Genes: g.1878.peg.704 or g.1878.peg.622

Subsystem: Vitamin B2 metabolism